Glutathione metabolism in Intestinimonas butyriciproducens (metagenomic species pangenome msp_0364)
Subsystem of Gut microbiome atlas model msp_0364, a genome-scale metabolic model of Intestinimonas butyriciproducens (metagenomic species pangenome msp_0364). It holds 6 reactions.
The model file names no subsystems; reactions are grouped by the subsystem or pathway that their identifiers have in BiGG, VMH, KEGG or MetaCyc, so a group may be only a fragment of its pathway.

1. Isocitrate:NADP+ oxidoreductase (decarboxylating) (rxn00198), EC 1.1.1.42
   NADP + Isocitrate → NADPH + CO2 + 2-Oxoglutarate  (cytosol)

2. glutathione hydralase (periplasmic) (rxn00350), EC 2.3.2.2, 3.4.11.4
   H2O + GSH ⇌ L-Glutamate + Cys-Gly  (cytosol)

3. membrane alanyl aminopeptidase (rxn00650), EC 3.4.11.2, 3.4.11.1, 3.4.11.23, 3.4.13.3
   H2O + Cys-Gly ⇌ Glycine + L-Cysteine  (cytosol)

4. (5-Glutamyl)-peptide:amino-acid 5-glutamyltransferase (rxn05952), EC 2.3.2.2
   GSH + L-Amino acid ⇌ Cys-Gly + (5-L-Glutamyl)-L-amino acid  (cytosol)

5. 2'-deoxyribonucleoside-diphosphate:tryparedoxin-disulfide (rxn12053), EC 1.17.4.1
   H2O + 2'-Deoxyribonucleoside diphosphate + Tryparedoxin disulfide → 2 H+ + Ribonucleoside diphosphate + Tryparedoxin  (cytosol)

6. 2'-deoxyribonucleoside-diphosphate:trypanothione-disulfide (rxn12054), EC 1.17.4.1
   TSH + Ribonucleoside diphosphate → H2O + TSST + 2'-Deoxyribonucleoside diphosphate  (cytosol)